AGORA2 Bacillus cereus VD184: Xenobiotics metabolism
Organism: Bacillus cereus VD184
42 reactions and 51 genes.

1. alcophosphamide:NAD+ oxidoreductase
   Aldophosphamide + H+ + NADH <=> Alcophosphamide + NAD+  (cytosol)
   Genes: IKC_RS13410 or WP_016121937.1 or IKC_RS23375 or WP_006925116.1 or WP_016122591.1 or IKC_RS11580

2. benzene-1,4-dicarboxylate, NADH:oxygen oxidoreductase
   1,4-Benzenedicarboxylic acid + H+ + NADH + O2 => (3S,4R)-3,4-Dihydroxycyclohexa-1,5-diene-1,4-dicarboxylate + NAD+  (cytosol)
   Genes: WP_000947317.1

3. 2-carboxybenzaldehyde dehydrogenase
   H2O + NAD+ + o-Formylbenzoic acid <=> 2 H+ + NADH + Phthalate  (cytosol)
   Genes: IKC_RS20170 or IKC_RS12285 or WP_000414846.1 or WP_016122484.1

4. Cycloeucalenol lyase (cyclopropane-decyclizing)
   Cycloeucalenol <=> Obtusifoliol  (cytosol)
   Genes: WP_000216673.1

5. Cyclohexylamine:oxygen oxidoreductase (deaminating)
   Cyclohexylamine + H2O + O2 => Cyclohexanone + Hydrogen peroxide + Ammonium  (cytosol)
   Genes: IKC_RS23675 or WP_001138531.1

6. cyclohexane-1,2-dione acylhydrolase (decyclizing)
   6-Oxohexanoate + H+ <=> Cyclohexan-1,2-dione + H2O  (cytosol)
   Genes: IKC_RS32530 or WP_000674004.1

7. Acetyl-CoA:chloramphenicol O3-acetyltransferase
   Acetyl-CoA + Chloramphenicol <=> Chloramphenicol 3-acetate + CoA  (cytosol)
   Genes: IKC_RS25240 or WP_006924874.1

8. cis-3-Chloro-2-propene-1-ol:NAD+ oxidoreductase
   cis-3-Chloro-2-propene-1-ol + NAD+ <=> cis-3-Chloroallyl aldehyde + H+ + NADH  (cytosol)
   Genes: IKC_RS23375 or WP_016121937.1 or WP_006925116.1 or WP_016122591.1 or IKC_RS11580 or IKC_RS13410

9. Cyromazine hydrolase
   Cyclopropylmelamine + H2O + H+ <=> N-Cyclopropylammeline + Ammonium  (cytosol)
   Genes: IKC_RS23160

10. N-Cyclopropylammeline Hydrolase
   N-Cyclopropylammeline + H2O + H+ <=> N-Cyclopropylammelide + Ammonium  (cytosol)
   Genes: IKC_RS23160

11. N-Cyclopropylammelide Hydrolase
   N-Cyclopropylammelide + H2O + H+ <=> Cyanuric acid + Cyclopropylamine  (cytosol)
   Genes: IKC_RS23160

12. Malonyl-CoA:3,4-dichloroaniline N-malonyltransferase
   3,4-Dichloroaniline + Malonyl-CoA <=> N-(3,4-Dichlorophenyl)-malonamate + CoA  (cytosol)
   Genes: IKC_RS18170 or IKC_RS13740 or WP_000988903.1 or WP_016123111.1

13. Dichloromethane chloride-lyase (chloride-hydrolysing)
   Dichloromethane + H2O <=> 2 Hydrochloric Acid + formaldehyde  (cytosol)
   Genes: IKC_RS06390

14. formaldehyde:NAD+ oxidoreductase (mycothiol-formylating)
   formaldehyde + Mycothiol + NAD+ <=> H+ + NADH + S-Formylmycothiol  (cytosol)
   Genes: WP_016122484.1 or WP_000414846.1 or IKC_RS12285 or IKC_RS20170

15. 5,6-dihydro-5-fluorouracil amidohydrolase
   5,6-Dihydro-5-fluorouracil + H2O <=> alpha-Fluoro-beta-ureidopropionic acid + H+  (cytosol)
   Genes: IKC_RS17960 or IKC_RS13755 or IKC_RS11430

16. Diisopropyl-fluorophosphate fluorohydrolase
   H2O + Isoflurophate <=> Diisopropyl phosphate + 2 H+ + Hydrogen fluoride  (cytosol)
   Genes: WP_016123063.1

17. 5-deoxy-5-fluorocytidine aminohydrolase
   5-Deoxy-5-fluorocytidine + H2O + H+ <=> 5-Deoxy-5-fluorouridine + Ammonium  (cytosol)
   Genes: IKC_RS22145

18. S-adenosyl-L-methionine:erythromycin-D 3-O-methyltransferase
   S-Adenosyl-L-homocysteine + Erythromycin B + H+ <=> S-Adenosyl-L-methionine + Erythromycin D  (cytosol)
   Genes: WP_000444386.1 or IKC_RS06440

19. S-adenosyl-L-methionine:erythromycin-C 3-O-methyltransferase
   S-Adenosyl-L-homocysteine + Erythromycin A + H+ <=> S-Adenosyl-L-methionine + Erythromycin C  (cytosol)
   Genes: IKC_RS06440 or WP_000444386.1

20. ATP:5-fluorodeoxyuridine 5-phosphotransferase
   5-Fluorodeoxyuridine + ATP <=> 5-Fluorodeoxyuridine monophosphate + ADP  (cytosol)
   Genes: WP_000380499.1

21. 5-fluorouridine monophosphate:diphosphate phospho-alpha-D-ribosyl-transferase
   5-Fluorouracil + H+ + 5-Phospho-alpha-D-ribose 1-diphosphate <=> 5-Fluorouridine monophosphate + Diphosphate  (cytosol)
   Genes: WP_000879025.1 or IKC_RS00205

22. ATP:guanidinoethyyl-methyl-phosphate phosphotransferase
   ATP + Guanidinoethyl methyl phosphate <=> ADP + H+ + N-Phosphoguanidinoethyl methyl phosphate  (cytosol)
   Genes: IKC_RS21165

23. 2-hydroxybiphenyl-2-sulfinate sulfohydrolase
   H2O + 2-(2-Hydroxyphenyl)benzenesulfinate <=> 2-Hydroxybiphenyl + H+ + Sulfite  (cytosol)
   Genes: IKC_RS21275 or WP_002101282.1

24. Trichloroethanol:NAD+ Oxidoreductase, EC 1.1.1.1
   Chloral Hydrate + H+ + NADH => Trichloroethanol + H2O + NAD+  (cytosol)
   Genes: IKC_RS11580 or WP_006925116.1 or WP_016122591.1 or WP_016121937.1 or IKC_RS23375 or IKC_RS13410

25. 4-Hydroxymethylsalicylaldehyde: NAD+ Oxidoreductase
   2-Hydroxy-4-hydroxymethyl-benzaldehyde + H2O + NAD+ <=> 4-Hydroxymethylsalicylate + 2 H+ + NADH  (cytosol)
   Genes: IKC_RS12285 or IKC_RS20170 or WP_016122484.1 or WP_000414846.1

26. 1-Hydroxy-2-naphthaldehyde: NAD+ Oxidoreductase
   1-Hydroxy-2-naphthaldehyde + H2O + NAD+ <=> 1-Hydroxy-2-naphthoate + 2 H+ + NADH  (cytosol)
   Genes: WP_016122484.1 or WP_000414846.1 or IKC_RS12285 or IKC_RS20170

27. 4-hydroxy-5-phenyltetrahydro-1,3-oxazin-2-one:NAD+ oxidoreductase
   4-Hydroxy-5-phenyltetrahydro-1,3-oxazin-2-one + NAD+ <=> 5-Phenyl-1,3-oxazinane-2,4-dione + H+ + NADH  (cytosol)
   Genes: WP_016121937.1 or IKC_RS23375 or WP_016122591.1 or WP_006925116.1 or IKC_RS11580 or IKC_RS13410

28. Isopenicillin N epimerase?è
   Isopenicillin N <=> Penicillin N  (cytosol)
   Genes: WP_016121972.1 or WP_016122676.1 or WP_001025560.1

29. ATP:5-methyldeoxycytidine-5-phosphate phosphotransferase
   ATP + Deoxy-5-methylcytidylate <=> 5-Methyldeoxycytidine diphosphate + ADP  (cytosol)
   Genes: WP_001248059.1 or WP_000042668.1

30. 3-Methylsalicylaldehyde: NAD+ Oxidoreductase
   H2O + 2-Hydroxy-3-methylbenzaldehyde + NAD+ <=> 3-Methylsalicylate + 2 H+ + NADH  (cytosol)
   Genes: WP_016122484.1 or WP_000414846.1 or IKC_RS20170 or IKC_RS12285

31. 6-mercaptopurin:oxygen oxidoreductase
   Thiopurine + 2 H2O + 2 O2 => 6-Thiourate + 2 Hydrogen peroxide  (cytosol)
   Genes: WP_000940063.1

32. 1-Naphthaldehyde: NAD+ Oxidoreductase
   1-Naphthaldehyde + H2O + NAD+ <=> alpha-Naphthoic acid + 2 H+ + NADH  (cytosol)
   Genes: WP_016122484.1 or WP_000414846.1 or IKC_RS12285 or IKC_RS20170

33. 2-Naphthaldehyde: NAD+ Oxidoreductase
   2-Naphthaldehyde + H2O + NAD+ <=> beta-Naphthoic acid + 2 H+ + NADH  (cytosol)
   Genes: IKC_RS12285 or IKC_RS20170 or WP_000414846.1 or WP_016122484.1

34. Penicillin hydrolase
   H2O + Penicillin <=> H+ + Penicilloic acid  (cytosol)
   Genes: IKC_RS13755 or IKC_RS17960 or IKC_RS11430

35. Penicillin G Hydrolase
   H2O + Penicillin G => Benzylpenicilloic acid + H+  (cytosol)
   Genes: IKC_RS13755 or IKC_RS17960 or IKC_RS11430

36. Paraoxon Hydrolase
   H2O + Paraoxon <=> 4-nitrophenolate + Diethylphosphoric acid + H+  (cytosol)
   Genes: WP_016122152.1 or IKC_RS07080

37. Parathion Hydrolase
   H2O + Parathion <=> 4-nitrophenolate + Diethylthiophosphoric acid + H+  (cytosol)
   Genes: WP_016122152.1 or IKC_RS07080

38. 2-phenyl-1,3-propanediol monocarbamate:NAD+ oxidoreductase
   2-Phenyl-1,3-propanediol monocarbamate + NAD+ <=> 3-Carbamoyl-2-phenylpropionaldehyde + H+ + NADH  (cytosol)
   Genes: IKC_RS11580 or WP_016122591.1 or WP_006925116.1 or WP_016121937.1 or IKC_RS23375 or IKC_RS13410

39. ATP:streptomycin 6-phosphotransferase
   ATP + Streptomycin <=> ADP + Streptomycin 6-phosphate  (cytosol)
   Genes: IKC_RS10735 or IKC_RS10730

40. trans-3-Chloro-2-propene-1-ol:NAD+ oxidoreductase
   NAD+ + trans-3-Chloro-2-propene-1-ol <=> H+ + NADH + trans-3-Chloroallyl aldehyde  (cytosol)
   Genes: IKC_RS23375 or WP_016121937.1 or WP_006925116.1 or WP_016122591.1 or IKC_RS11580 or IKC_RS13410

41. 6-thioinosine 5-monophosphate:NAD+ oxidoreductase
   6-Thioinosine 5-monophosphate + H2O + NAD+ <=> 6-Thioxanthine 5-monophosphate + H+ + NADH  (cytosol)
   Genes: WP_000264088.1

42. ATP:viomycin O-phosphotransferase
   ATP + Viomycin <=> ADP + H+ + O-Phosphoviomycin  (cytosol)
   Genes: WP_016123384.1 or IKC_RS23030 or WP_000977679.1